AGORA2 Streptococcus agalactiae GB00888: NAD metabolism
Organism: Streptococcus agalactiae GB00888
14 reactions and 17 genes.

- ATP + NAD+ => ADP + H+ + NADP+ in the cytosol. NAD Kinase (EC 2.7.1.23), encoded by SAG0346_RS111145.
- dTTP + NAD+ => dTDP + H+ + NADP+ in the cytosol. NAD kinase (dTTP) (EC 2.7.1.23), encoded by SAG0346_RS111145.
- ATP + H+ + NMN => NAD+ + Diphosphate in the cytosol. nicotinamide-nucleotide adenylyltransferase (EC 2.7.7.1, 2.7.7.18), encoded by SAG0346_RS114020.
- ADP + H+ + NMN => ATP + N-Ribosylnicotinamide in the cytosol. NMN phosphatase (EC 3.1.3.2), encoded by SAG0346_RS111565.
- phosphate + N-Ribosylnicotinamide <=> H+ + Nicotinamide + alpha-D-Ribose 1-phosphate in the cytosol. Purine-Nucleoside Phosphorylase (EC 2.4.2.-, 2.4.2.1), encoded by (SAG0346_RS118645 or SAG0346_RS118635) or SAG0346_RS118645 or (deoD [WP_000022113.1] or WP_000173383.1 or WP_001866071.1).
- H2O + Nicotinamide => Nicotinate + Ammonium in the cytosol. nicotinamidase (EC 3.5.1.19), encoded by SAG0346_RS113960.
- H+ + Nicotinate + 5-Phospho-alpha-D-ribose 1-diphosphate => Nicotinate D-ribonucleotide + Diphosphate in the cytosol. NAPRTase (EC 2.4.2.11), encoded by QOR44_RS01680 [WP_000276183.1] or SAG0346_RS112570.
- ATP + H+ + Nicotinate D-ribonucleotide => Deamino-NAD+ + Diphosphate in the cytosol. Nicotinate-Nucleotide Adenylyltransferase (EC 2.7.7.1, 2.7.7.18), encoded by 1154937.3.1339_4.peg.
- ATP + Deamino-NAD+ + Ammonium => AMP + H+ + NAD+ + Diphosphate in the cytosol. NAD synthase (nh3) (EC 6.3.1.5, 6.3.5.1), encoded by 1154937.3.1634.peg.
- ATP + Deamino-NAD+ + L-glutamine + H2O => AMP + L-glutamate + H+ + NAD+ + Diphosphate in the cytosol. NAD Synthase (Glutamine-Hydrolysing) (EC 6.3.5.1), encoded by WP_001042263.1.
- 5,6-Dimethylbenzimidazole + Nicotinate D-ribonucleotide => N1-(5-Phospho-alpha-D-ribosyl)-5,6-dimethylbenzimidazole + H+ + Nicotinate in the cytosol. Nicotinate-nucleotide dimethylbenzimidazole phosphoribosyltransferase (EC 2.4.2.21), no gene assigned.
- H+ + Nicotinate + alpha-D-Ribose 1-phosphate <=> Nicotinate D-ribonucleoside + phosphate in the cytosol. nucleotide phosphatase (EC 2.4.2.1), encoded by (SAG0346_RS118645 or SAG0346_RS118635) or (WP_000173383.1 or WP_001866071.1 or deoD [WP_000022113.1]).
- H2O + Nicotinate D-ribonucleotide => Nicotinate D-ribonucleoside + phosphate in the cytosol. Nicotinate D-Ribonucleotide Phosphohydrolase (EC 3.1.3.-, 3.1.3.5), encoded by SAG0346_RS120145.
- Hydrogen peroxide + H+ + NADH => 2 H2O + NAD+ in the cytosol. NADH peroxidase, encoded by (SAG0346_RS112665 or SAG0346_RS114950) or (SAG0346_RS114950 or SAG0346_RS112665).

Genes: SAG0346_RS111145, 1154937.3.1634.peg, WP_001042263.1, QOR44_RS01680, SAG0346_RS112570, SAG0346_RS114020, SAG0346_RS111565, SAG0346_RS113960, 1154937.3.1339_4.peg, SAG0346_RS118645, SAG0346_RS118635, WP_000173383.1, WP_001866071.1, deoD, SAG0346_RS112665, SAG0346_RS114950, SAG0346_RS120145